A KEGG organism pathway
Organism: Escherichia coli B REL606 (Prokaryotes > Bacteria > Enterobacteria > Escherichia)
Projected from a reference pathway through KEGG orthologs, so not all of it need apply to this organism.

Reactions
  L-Arginine <=> D-Arginine (R00567, EC 5.1.1.10). Catalysed by amino-acid racemase: ygeA (ECB_02688).
  L-Alanine <=> D-Alanine (R00401, EC 5.1.1.1). Catalysed by alanine racemase: dadX (ECB_01165), alr (ECB_03925).
  D-Alanine => D-Alanyl-D-alanine. ATP + 2 D-Alanine <=> ADP + Orthophosphate + D-Alanyl-D-alanine (R01150, EC 6.3.2.4). Catalysed by D-alanine-D-alanine ligase: ddlB (ECB_00093), ddlA (ECB_00328).
  L-Glutamine <=> D-Glutamine (R00579, EC 5.1.1.10). Catalysed by amino-acid racemase: ygeA.
  D-Glutamine => D-Glutamate. D-Glutamine + H2O <=> D-Glutamate + Ammonia (R01579, EC 3.5.1.2). Catalysed by glutaminase: ybaS (ECB_00436), yneH (ECB_01481).
  D-Glutamate => UDP-N-acetylmuramoyl-L-alanyl-D-glutamate. ATP + UDP-N-acetylmuramoyl-L-alanine + D-Glutamate <=> ADP + Orthophosphate + UDP-N-acetylmuramoyl-L-alanyl-D-glutamate (R02783, EC 6.3.2.9). Catalysed by UDP-N-acetylmuramoylalanine--D-glutamate ligase: murD (ECB_00089).
  N-Acetyl-D-glutamate <=> N-Acetyl-L-glutamate (R13097, EC 5.1.1.25). Catalysed by L-Ala-D/L-Glu epimerase / N-acetyl-D-glutamate racemase: ycjG (ECB_01302).
  L-Glutamate <=> D-Glutamate (R00260, EC 5.1.1.3). Catalysed by glutamate racemase: murI (ECB_03852).
  L-Serine <=> D-Serine (R00589, EC 5.1.1.10). Catalysed by amino-acid racemase: ygeA.
  D-Serine <=> Pyruvate. D-Serine <=> Pyruvate + Ammonia (R00221, EC 4.3.1.18). Catalysed by D-serine dehydratase: dsdA (ECB_02276).
  L-Ornithine <=> D-Ornithine (R00672, EC 5.1.1.10). Catalysed by amino-acid racemase: ygeA.
  D-Phenylalanine => Phenylpyruvate. D-Phenylalanine + H2O + Quinone <=> Phenylpyruvate + Ammonia + Hydroquinone (R01374, EC 1.4.5.1). Catalysed by D-amino-acid dehydrogenase: dadA (ECB_01164).
  L-Cysteine <=> D-Cysteine (R00903, EC 5.1.1.10). Catalysed by amino-acid racemase: ygeA.
  LL-2,6-Diaminoheptanedioate <=> meso-2,6-Diaminoheptanedioate (R02735, EC 5.1.1.7). Catalysed by diaminopimelate epimerase: dapF (ECB_03685).
  meso-2,6-Diaminoheptanedioate => L-Lysine. meso-2,6-Diaminoheptanedioate <=> L-Lysine + CO2 (R00451, EC 4.1.1.20). Catalysed by diaminopimelate decarboxylase: lysA (ECB_02686).
  L-Lysine <=> D-Lysine (R00460, EC 5.1.1.10). Catalysed by amino-acid racemase: ygeA.

This pathway is D-Amino acid metabolism - Escherichia coli B REL606.
KEGG pathway ebr00470
Class: Metabolism > Metabolism of other amino acids
